AGORA2 Clostridioides difficile 2007855: Arginine and proline metabolism
Organism: Clostridioides difficile 2007855
19 reactions and 30 genes.

reaction | equation | compartment | EC | gene rule | PMID
5DOAN: 5-deoxyadenosine nuclosidase | 5-Deoxyadenosine + Water -> 5-deoxyribose + Adenine | cytosol | - | - | -
ACOTA: acetylornithine transaminase | N(2)-acetyl-L-ornithine + 2-Oxoglutarate <-> 2-acetamido-5-oxopentanoate + L-glutamate | cytosol | 2.6.1.11 | 699033.6.2040_7.peg | -
ORNTAC: ornithine transacetylase | N(2)-acetyl-L-ornithine + L-glutamate <-> N-acetyl-L-glutamate(2-) + Ornithine | cytosol | 2.3.1.35 | 699033.6.330_17.peg | -
ACGK: acetylglutamate kinase | N-acetyl-L-glutamate(2-) + ATP -> N-acetyl-L-gamma-glutamyl phosphate(3-) + ADP | cytosol | 2.7.2.8 | 699033.6.2039_19_1.peg | -
ADMDC: Adenosylmethionine Decarboxylase | S-Adenosyl-L-methionine + proton -> S-Adenosylmethioninamine + Carbon dioxide | cytosol | 4.1.1.50 | Clostridium_difficile_2007855.RAST.CDS.886 | -
ALPHNH: allophanate hydrolase | Allophanate + Water + 3 proton -> 2 Carbon dioxide + 2 Ammonium | cytosol | 3.5.1.54 | Clostridium_difficile_2007855.RAST.CDS.1317 and Clostridium_difficile_2007855.RAST.CDS.1316 | -
ARGDC: arginine decarboxylase | L-arginine + proton -> agmatinium(2+) + Carbon dioxide | cytosol | 4.1.1.19 | Clostridium_difficile_2007855.RAST.CDS.885 | -
AGMT: agmatinase | agmatinium(2+) + Water -> Putrescine + Urea | cytosol | 3.5.3.11 | Clostridium_difficile_2007855.RAST.CDS.888 | -
EHGLAT: L-Erythro-4-Hydroxyglutamate:2-Oxoglutarate Aminotransferase | 2-Oxoglutarate + erythro-4-hydroxy-L-glutamate(1-) -> 4-hydroxy-2-oxoglutarate(2-) + L-glutamate | cytosol | 2.6.1.1 | Clostridium_difficile_2007855.RAST.CDS.1264 or Clostridium_difficile_2007855.RAST.CDS.1339 or Clostridium_difficile_2007855.RAST.CDS.2373 or Clostridium_difficile_2007855.RAST.CDS.2843 or Clostridium_difficile_2007855.RAST.CDS.2487 or Clostridium_difficile_2007855.RAST.CDS.1001 or Clostridium_difficile_2007855.RAST.CDS.3510 or Clostridium_difficile_2007855.RAST.CDS.123 or Clostridium_difficile_2007855.RAST.CDS.3398 or Clostridium_difficile_2007855.RAST.CDS.2283 or Clostridium_difficile_2007855.RAST.CDS.2251 | -
HYPD: Hydroxyproline dehydratase | trans-4-hydroxy-L-proline -> 1-Pyrroline-5-carboxylate + Water + proton | cytosol | - | - | -
P5CR: Pyrroline-5-Carboxylate Reductase | 1-Pyrroline-5-carboxylate + 2 proton + Nicotinamide adenine dinucleotide phosphate - reduced -> Nicotinamide adenine dinucleotide phosphate + L-proline | cytosol | 1.5.1.2 | - | -
P5CRyr: L-ProlineNADP+ 5-oxidoreductase | Nicotinamide adenine dinucleotide phosphate + L-proline <-> 1-Pyrroline-5-carboxylate + 2 proton + Nicotinamide adenine dinucleotide phosphate - reduced | cytosol | 1.5.1.2 | Clostridium_difficile_2007855.RAST.CDS.1435 or Clostridium_difficile_2007855.RAST.CDS.3341 or Clostridium_difficile_2007855.RAST.CDS.1436 | -
PRO1x: L-ProlineNAD+ 5-Oxidoreductase | Nicotinamide adenine dinucleotide + L-proline -> 1-Pyrroline-5-carboxylate + 2 proton + Nicotinamide adenine dinucleotide - reduced | cytosol | 1.5.1.2, 1.5.99.8 | Clostridium_difficile_2007855.RAST.CDS.1436 or Clostridium_difficile_2007855.RAST.CDS.3341 or Clostridium_difficile_2007855.RAST.CDS.1435 | -
PROD2: Proline Dehydrogenase | Flavin adenine dinucleotide oxidized + L-proline -> 1-Pyrroline-5-carboxylate + Flavin adenine dinucleotide reduced + proton | cytosol | 1.5.-.-, 1.5.99.8 | - | -
PROLR: proline racemase | L-proline <-> D-proline | cytosol | 5.1.1.4 | Clostridium_difficile_2007855.RAST.CDS.3293 | -
5APTLPO: 5-Aminopentanoate:lipoate oxidoreductase (cyclizing) | 5-Aminopentanoate + Lipoate <-> dihydrolipoate + proton + D-proline | cytosol | 1.4.1.12, 1.21.4.1 | (Clostridium_difficile_2007855.RAST.CDS.3298 or Clostridium_difficile_2007855.RAST.CDS.3297) or (Clostridium_difficile_2007855.RAST.CDS.3295 or Clostridium_difficile_2007855.RAST.CDS.3300 or Clostridium_difficile_2007855.RAST.CDS.3296) or (Clostridium_difficile_2007855.RAST.CDS.3295 or Clostridium_difficile_2007855.RAST.CDS.3300 or Clostridium_difficile_2007855.RAST.CDS.3296) | -
PRO_DR: D-proline reductase | proton + Nicotinamide adenine dinucleotide - reduced + D-proline -> 5-Aminopentanoate + Nicotinamide adenine dinucleotide | cytosol | 1.21.4.1 | - | -
MTAN: methylthioadenosine nucleosidase | 5-Methylthioadenosine + Water -> 5-Methylthio-D-ribose + Adenine | cytosol | 3.2.2.16 | (Clostridium_difficile_2007855.RAST.CDS.2609 or Clostridium_difficile_2007855.RAST.CDS.2573) and (Clostridium_difficile_2007855.RAST.CDS.2609 or Clostridium_difficile_2007855.RAST.CDS.2573) | -
PROD3: Proline dehydrogenase (trans-4-Hydroxy-L-proline) | trans-4-hydroxy-L-proline + Flavin adenine dinucleotide oxidized <-> L-1-Pyrroline-3-hydroxy-5-carboxylate + Flavin adenine dinucleotide reduced + proton | cytosol | 1.5.99.8 | - | -

Genes: Clostridium_difficile_2007855.RAST.CDS.3298, Clostridium_difficile_2007855.RAST.CDS.3297, Clostridium_difficile_2007855.RAST.CDS.3295, Clostridium_difficile_2007855.RAST.CDS.3300, Clostridium_difficile_2007855.RAST.CDS.3296, 699033.6.2039_19_1.peg, 699033.6.2040_7.peg, Clostridium_difficile_2007855.RAST.CDS.886, Clostridium_difficile_2007855.RAST.CDS.888, Clostridium_difficile_2007855.RAST.CDS.1317, Clostridium_difficile_2007855.RAST.CDS.1316, Clostridium_difficile_2007855.RAST.CDS.885, Clostridium_difficile_2007855.RAST.CDS.1264, Clostridium_difficile_2007855.RAST.CDS.1339, Clostridium_difficile_2007855.RAST.CDS.2373, Clostridium_difficile_2007855.RAST.CDS.2843, Clostridium_difficile_2007855.RAST.CDS.2487, Clostridium_difficile_2007855.RAST.CDS.1001, Clostridium_difficile_2007855.RAST.CDS.3510, Clostridium_difficile_2007855.RAST.CDS.123, Clostridium_difficile_2007855.RAST.CDS.3398, Clostridium_difficile_2007855.RAST.CDS.2283, Clostridium_difficile_2007855.RAST.CDS.2251, Clostridium_difficile_2007855.RAST.CDS.2609, Clostridium_difficile_2007855.RAST.CDS.2573, 699033.6.330_17.peg, Clostridium_difficile_2007855.RAST.CDS.1435, Clostridium_difficile_2007855.RAST.CDS.3341, Clostridium_difficile_2007855.RAST.CDS.1436, Clostridium_difficile_2007855.RAST.CDS.3293